Purine metabolism (De novo) in Acinetobacter baumannii strain 470.1864
Subsystem of iCN718 strain model 470.1864, a genome-scale metabolic model of Acinetobacter baumannii strain 470.1864. It holds 14 reactions and 15 genes.

1. Glutamine phosphoribosyldiphosphate amidotransferase, EC 2.4.2.14
   L-Glutamine + H2O + 5-Phospho-alpha-D-ribose 1-diphosphate → L-Glutamate + Diphosphate + 5-Phospho-beta-D-ribosylamine  (cytosol)
   Genes: ABAYE1280

2. Phosphoribosylamine---glycine ligase, EC 6.3.4.13
   ATP C10H12N5O13P3 + Glycine + 5-Phospho-beta-D-ribosylamine ⇌ ADP C10H12N5O10P2 + N1-(5-Phospho-D-ribosyl)glycinamide + 2 H+ + Phosphate  (cytosol)
   Genes: ABAYE1366

3. Phosphoribosylglycinamide formyltransferase, EC 2.1.2.2
   10-Formyltetrahydrofolate + N1-(5-Phospho-D-ribosyl)glycinamide → N2-Formyl-N1-(5-phospho-D-ribosyl)glycinamide + H+ + 5,6,7,8-Tetrahydrofolate  (cytosol)
   Genes: ABAYE0888 or ABAYE2179

4. Phosphoribosylformylglycinamidine synthase, EC 6.3.5.3
   ATP C10H12N5O13P3 + N2-Formyl-N1-(5-phospho-D-ribosyl)glycinamide + L-Glutamine + H2O → ADP C10H12N5O10P2 + 2-(Formamido)-N1-(5-phospho-D-ribosyl)acetamidine + L-Glutamate + H+ + Phosphate  (cytosol)
   Genes: ABAYE0912

5. Phosphoribosylformylglycinamidine cyclo-ligase, EC 6.3.3.1
   ATP C10H12N5O13P3 + 2-(Formamido)-N1-(5-phospho-D-ribosyl)acetamidine → ADP C10H12N5O10P2 + 5-amino-1-(5-phospho-D-ribosyl)imidazole + Phosphate  (cytosol)
   Genes: ABAYE0889

6. Phosphoribosylaminoimidazole carboxylase  ATP dependent
   5-amino-1-(5-phospho-D-ribosyl)imidazole + ATP C10H12N5O13P3 + CO2 + H2O → 5-amino-1-(5-phospho-D-ribosyl)imidazole-4-carboxylate + ADP C10H12N5O10P2 + 2 H+ + Phosphate  (cytosol)
   Genes: ABAYE3871 and ABAYE3872

7. Phosphoribosylaminoimidazolesuccinocarboxamide synthase, EC 6.3.2.6
   5-amino-1-(5-phospho-D-ribosyl)imidazole-4-carboxylate + L-Aspartate + ATP C10H12N5O13P3 ⇌ (S)-2-[5-Amino-1-(5-phospho-D-ribosyl)imidazole-4-carboxamido]succinate + ADP C10H12N5O10P2 + H+ + Phosphate  (cytosol)
   Genes: ABAYE0056

8. Adenylosuccinate lyase, EC 4.3.2.2
   (S)-2-[5-Amino-1-(5-phospho-D-ribosyl)imidazole-4-carboxamido]succinate ⇌ 5-Amino-1-(5-Phospho-D-ribosyl)imidazole-4-carboxamide + Fumarate  (cytosol)
   Genes: ABAYE1039

9. Phosphoribosylaminoimidazolecarboxamide formyltransferase, EC 2.1.2.3
   10-Formyltetrahydrofolate + 5-Amino-1-(5-Phospho-D-ribosyl)imidazole-4-carboxamide ⇌ 5-Formamido-1-(5-phospho-D-ribosyl)imidazole-4-carboxamide + 5,6,7,8-Tetrahydrofolate  (cytosol)
   Genes: ABAYE1367

10. IMP cyclohydrolase, EC 2.1.2.3, 3.5.4.10
   H2O + IMP ⇌ 5-Formamido-1-(5-phospho-D-ribosyl)imidazole-4-carboxamide  (cytosol)
   Genes: ABAYE1367

11. Adenylsuccinate lyase, EC 4.3.2.2
   N6-(1,2-Dicarboxyethyl)-AMP ⇌ AMP C10H12N5O7P + Fumarate  (cytosol)
   Genes: ABAYE1039

12. Adenylosuccinate synthase, EC 6.3.4.4
   L-Aspartate + GTP C10H12N5O14P3 + IMP → N6-(1,2-Dicarboxyethyl)-AMP + GDP C10H12N5O11P2 + 2 H+ + Phosphate  (cytosol)
   Genes: ABAYE2592

13. IMP dehydrogenase, EC 1.1.1.205
   H2O + IMP + NAD+ → H+ + NADH + Xanthosine 5'-phosphate  (cytosol)
   Genes: ABAYE0166

14. GMP synthase, EC 6.3.5.2
   ATP C10H12N5O13P3 + L-Glutamine + H2O + Xanthosine 5'-phosphate → AMP C10H12N5O7P + L-Glutamate + GMP C10H12N5O8P + 2 H+ + Diphosphate  (cytosol)
   Genes: ABAYE1456 or ABAYE3740